SRR9219957.asm1 (Gibbons-Lab/2021_microbiome_course_data): PEP-dependent transporter
Organism: an organism or community that the file does not name
5 reactions and 17 genes.
The model file names no subsystems; reactions are grouped by the subsystem or pathway that their identifiers have in BiGG, VMH, KEGG or MetaCyc, so a group may be only a fragment of its pathway.

1. CELLBpts_2
   Cellobiose [extracellular space] + 2 H+ [cytosol] + Phosphoenolpyruvate [cytosol] => Cellobiose 6 phosphate C12H21O14P [cytosol] + Pyruvate [cytosol]
   Genes: k141_58_250 or (k141_34_46 and k141_58_250) or (k141_35_67 and k141_54_96) or (k141_54_20 and k141_54_21) or (k141_54_116 and k141_54_95 and k141_54_97)

2. DACHpts
   Diacetylchitobiose [extracellular space] + Phosphoenolpyruvate [cytosol] => Diacetylchitobiose-6-phosphate [cytosol] + Pyruvate [cytosol]
   Genes: k141_34_47 and k141_58_250

3. GLCADpts
   Alpha D-glucose [extracellular space] + Phosphoenolpyruvate [cytosol] => Alpha-D-glucose 6 phosphate [cytosol] + Pyruvate [cytosol]
   Genes: k141_44_123 and k141_58_294

4. D-sorbitol transport via PEP:Pyr PTS
   Phosphoenolpyruvate [cytosol] + D-Sorbitol [extracellular space] => Pyruvate [cytosol] + D-Sorbitol 6-phosphate [cytosol]
   Genes: k141_22_155 or k141_22_156 or (k141_23_7 and k141_23_8)

5. TGTpts
   Phosphoenolpyruvate [cytosol] + Tagatose [extracellular space] => Pyruvate [cytosol] + D-Tagatose 6-phosphate [cytosol]
   Genes: k141_22_130